A KEGG organism pathway
Organism: Xylella fastidiosa MUL0034 (Prokaryotes > Bacteria > other Gammaproteobacteria > Xylella)
The steps and any description are KEGG's general ones. This genome's genes are matched to them by orthology.
Only part of this genome's gene assignments is listed here.

## Reaction sequence 1
1) D-Fructose 6-phosphate => D-Glucosamine 6-phosphate. L-Glutamine + D-Fructose 6-phosphate <=> L-Glutamate + D-Glucosamine 6-phosphate (R00768, EC 2.6.1.16). Catalysed by glutamine---fructose-6-phosphate transaminase (isomerizing): P303_03345, P303_11360.
2) D-Glucosamine 6-phosphate => alpha-D-Glucosamine 1-phosphate. alpha-D-Glucosamine 1-phosphate <=> D-Glucosamine 6-phosphate (R02060, EC 5.4.2.10). Catalysed by phosphoglucosamine mutase: glmM (P303_03360).
3) alpha-D-Glucosamine 1-phosphate => N-Acetyl-alpha-D-glucosamine 1-phosphate. Acetyl-CoA + alpha-D-Glucosamine 1-phosphate <=> CoA + N-Acetyl-alpha-D-glucosamine 1-phosphate (R05332, EC 2.3.1.157). Catalysed by bifunctional UDP-N-acetylglucosamine pyrophosphorylase / glucosamine-1-phosphate N-acetyltransferase: glmU (P303_01610).
4) N-Acetyl-alpha-D-glucosamine 1-phosphate => UDP-N-acetyl-alpha-D-glucosamine. UTP + N-Acetyl-alpha-D-glucosamine 1-phosphate <=> Diphosphate + UDP-N-acetyl-alpha-D-glucosamine (R00416, EC 2.7.7.23). Catalysed by bifunctional UDP-N-acetylglucosamine pyrophosphorylase / glucosamine-1-phosphate N-acetyltransferase: glmU.
5) UDP-N-acetyl-alpha-D-glucosamine => UDP-N-acetyl-3-(1-carboxyvinyl)-D-glucosamine. Phosphoenolpyruvate + UDP-N-acetyl-alpha-D-glucosamine <=> UDP-N-acetyl-3-(1-carboxyvinyl)-D-glucosamine + Orthophosphate (R00660, EC 2.5.1.7). Catalysed by UDP-N-acetylglucosamine 1-carboxyvinyltransferase: P303_03130.
6) UDP-N-acetyl-3-(1-carboxyvinyl)-D-glucosamine => UDP-N-acetylmuramate. UDP-N-acetylmuramate + NAD+ <=> UDP-N-acetyl-3-(1-carboxyvinyl)-D-glucosamine + NADH + H+ (R03191, EC 1.3.1.98). Catalysed by UDP-N-acetylmuramate dehydrogenase: P303_12770. Alternatively: UDP-N-acetylmuramate + NADP+ <=> UDP-N-acetyl-3-(1-carboxyvinyl)-D-glucosamine + NADPH + H+ (R03192, EC 1.3.1.98). Catalysed by UDP-N-acetylmuramate dehydrogenase: P303_12770.

## Reaction sequence 2
1) D-Ribulose 5-phosphate => D-Arabinose 5-phosphate. D-Arabinose 5-phosphate <=> D-Ribulose 5-phosphate (R01530, EC 5.3.1.13). Catalysed by arabinose-5-phosphate isomerase: P303_03120.
2) D-Arabinose 5-phosphate => 3-Deoxy-D-manno-octulosonate 8-phosphate. 3-Deoxy-D-manno-octulosonate 8-phosphate + Orthophosphate <=> Phosphoenolpyruvate + D-Arabinose 5-phosphate + H2O (R03254, EC 2.5.1.55). Catalysed by 2-dehydro-3-deoxyphosphooctonate aldolase (KDO 8-P synthase): P303_02270.
3) 3-Deoxy-D-manno-octulosonate 8-phosphate => 3-Deoxy-D-manno-octulosonate. 3-Deoxy-D-manno-octulosonate 8-phosphate + H2O <=> 3-Deoxy-D-manno-octulosonate + Orthophosphate (R03350, EC 3.1.3.45). Catalysed by 3-deoxy-D-manno-octulosonate 8-phosphate phosphatase (KDO 8-P phosphatase): P303_03115.
4) 3-Deoxy-D-manno-octulosonate => CMP-3-deoxy-D-manno-octulosonate. CTP + 3-Deoxy-D-manno-octulosonate <=> Diphosphate + CMP-3-deoxy-D-manno-octulosonate (R03351, EC 2.7.7.38). Catalysed by 3-deoxy-manno-octulosonate cytidylyltransferase (CMP-KDO synthetase): P303_06395.

## Reaction sequence 3
1) D-Glucose 1-phosphate => dTDP-glucose. dTTP + D-Glucose 1-phosphate <=> Diphosphate + dTDP-glucose (R02328, EC 2.7.7.24). Catalysed by glucose-1-phosphate thymidylyltransferase: P303_10795.
2) dTDP-glucose => dTDP-4-oxo-6-deoxy-D-glucose. dTDP-glucose <=> dTDP-4-oxo-6-deoxy-D-glucose + H2O (R06513, EC 4.2.1.46). Catalysed by dTDP-glucose 4,6-dehydratase: P303_10800.
3) dTDP-4-oxo-6-deoxy-D-glucose <=> dTDP-4-dehydro-beta-L-rhamnose (R06514, EC 5.1.3.13). Catalysed by dTDP-4-dehydrorhamnose 3,5-epimerase: P303_10790.
4) dTDP-4-dehydro-beta-L-rhamnose => dTDP-L-rhamnose. dTDP-L-rhamnose + NADP+ <=> dTDP-4-dehydro-beta-L-rhamnose + NADPH + H+ (R02777, EC 1.1.1.133). Catalysed by dTDP-4-dehydrorhamnose reductase: P303_10785.

## Reaction sequence 4
1) 1,6-Anhydro-N-acetyl-beta-muramate => N-Acetylmuramic acid 6-phosphate. ATP + 1,6-Anhydro-N-acetyl-beta-muramate + H2O <=> ADP + N-Acetylmuramic acid 6-phosphate (R12755, EC 2.7.1.170). Catalysed by anhydro-N-acetylmuramic acid kinase: P303_11255.
2) N-Acetylmuramic acid 6-phosphate => N-Acetylmuramate. N-Acetylmuramic acid 6-phosphate + H2O <=> N-Acetylmuramate + Orthophosphate (R11785, EC 3.1.3.105). Catalysed by N-acetyl-D-muramate 6-phosphate phosphatase: P303_07180.
3) N-Acetylmuramate => N-Acetylmuramic acid alpha-1-phosphate. N-Acetylmuramate + ATP <=> N-Acetylmuramic acid alpha-1-phosphate + ADP (R11024, EC 2.7.1.221). Catalysed by N-acetylmuramate 1-kinase: P303_07555.
4) N-Acetylmuramic acid alpha-1-phosphate => UDP-N-acetylmuramate. N-Acetylmuramic acid alpha-1-phosphate + UTP <=> UDP-N-acetylmuramate + Diphosphate (R11025, EC 2.7.7.99). Catalysed by N-acetyl-alpha-D-muramate 1-phosphate uridylyltransferase: P303_07560.

## Reaction sequence 5
1) alpha-D-Glucose => alpha-D-Glucose 6-phosphate. ATP + alpha-D-Glucose <=> ADP + alpha-D-Glucose 6-phosphate (R01786, EC 2.7.1.2). Catalysed by glucokinase: P303_01185, P303_03325.
2) alpha-D-Glucose 6-phosphate => D-Glucose 1-phosphate. D-Glucose 1-phosphate <=> alpha-D-Glucose 6-phosphate (R00959, EC 5.4.2.2). Catalysed by phosphomannomutase / phosphoglucomutase: P303_10770, P303_11310.
3) D-Glucose 1-phosphate => UDP-glucose. UTP + D-Glucose 1-phosphate <=> Diphosphate + UDP-glucose (R00289, EC 2.7.7.9). Catalysed by UTP--glucose-1-phosphate uridylyltransferase: P303_06990.

## Reaction sequence 6
1) D-Fructose 6-phosphate <=> D-Mannose 6-phosphate. D-Mannose 6-phosphate <=> D-Fructose 6-phosphate (R00772, EC 5.3.1.8). Catalysed by mannose-1-phosphate guanylyltransferase / mannose-6-phosphate isomerase: cpsB (P303_10775).
2) D-Mannose 6-phosphate <=> D-Mannose 1-phosphate (R01818, EC 5.4.2.8). Catalysed by phosphomannomutase / phosphoglucomutase: P303_10770, P303_11310.
3) D-Mannose 1-phosphate => GDP-mannose. GTP + D-Mannose 1-phosphate <=> Diphosphate + GDP-mannose (R00885, EC 2.7.7.13). Catalysed by mannose-1-phosphate guanylyltransferase / mannose-6-phosphate isomerase: cpsB.

## Reaction sequence 7
1) GDP-mannose => GDP-4-dehydro-6-deoxy-D-mannose. GDP-mannose <=> GDP-4-dehydro-6-deoxy-D-mannose + H2O (R00888, EC 4.2.1.47). Catalysed by GDPmannose 4,6-dehydratase: P303_07480.
2) GDP-4-dehydro-6-deoxy-D-mannose => GDP-6-deoxy-D-talose. GDP-6-deoxy-D-talose + NAD+ <=> GDP-4-dehydro-6-deoxy-D-mannose + NADH + H+ (R03396, EC 1.1.1.135). Catalysed by GDP-6-deoxy-D-talose 4-dehydrogenase: P303_07475. Alternatively: GDP-6-deoxy-D-talose + NADP+ <=> GDP-4-dehydro-6-deoxy-D-mannose + NADPH + H+ (R03398, EC 1.1.1.135). Catalysed by GDP-6-deoxy-D-talose 4-dehydrogenase: P303_07475.

## Reaction sequence 8
1) UDP-glucose => UDP-glucuronate. UDP-glucose + H2O + 2 NAD+ <=> UDP-glucuronate + 2 NADH + 2 H+ (R00286, EC 1.1.1.22). Catalysed by UDPglucose 6-dehydrogenase: P303_05485.
2) UDP-glucuronate <=> UDP-D-galacturonate (R01385, EC 5.1.3.6). Catalysed by UDP-glucuronate 4-epimerase: P303_06270.

## Reaction sequence 9 (genes listed for only part of it)
1) UDP-N-acetyl-alpha-D-glucosamine => UDP-N-acetyl-2-amino-2-deoxy-D-glucuronate. UDP-N-acetyl-alpha-D-glucosamine + 2 NAD+ + H2O <=> UDP-N-acetyl-2-amino-2-deoxy-D-glucuronate + 2 NADH + 2 H+ (R00421, EC 1.1.1.136). Catalysed by UDP-N-acetyl-D-glucosamine/UDP-N-acetyl-D-galactosamine dehydrogenase: P303_01825.
2) UDP-N-acetyl-2-amino-2-deoxy-D-glucuronate <=> UDP-N-acetyl-D-galactosaminuronic acid. Reaction R08706.
3) From the substrate of step 1: UDP-N-acetyl-alpha-D-glucosamine <=> UDP-N-acetyl-D-galactosamine. Reaction R00418.
4) UDP-N-acetyl-D-galactosamine => UDP-N-acetyl-D-galactosaminuronic acid. UDP-N-acetyl-D-galactosamine + 2 NAD+ + H2O <=> UDP-N-acetyl-D-galactosaminuronic acid + 2 NADH + 2 H+ (R06894, EC 1.1.1.-). Catalysed by UDP-N-acetyl-D-glucosamine/UDP-N-acetyl-D-galactosamine dehydrogenase: P303_01825.

## Further reactions
* UDP-glucuronate => UDP-D-xylose. UDP-glucuronate <=> UDP-D-xylose + CO2 (R01384, EC 4.1.1.35). Catalysed by UDP-glucuronate decarboxylase: P303_07470.
* alpha-D-Glucose 6-phosphate <=> D-Fructose 6-phosphate (R13199, EC 5.3.1.9). Catalysed by glucose-6-phosphate isomerase: P303_10925.
* N-Acetyl-D-glucosamine => N-Acetyl-alpha-D-glucosamine 1-phosphate. N-Acetyl-D-glucosamine + ATP <=> N-Acetyl-alpha-D-glucosamine 1-phosphate + ADP (R08968, EC 2.7.1.162, 2.7.1.-). Catalysed by N-acetylmuramate 1-kinase: P303_07555.

This pathway is Biosynthesis of nucleotide sugars - Xylella fastidiosa MUL0034.
KEGG pathway xfl01250
Class: Pathway map

## Modules complete in this genome
* CMP-KDO biosynthesis, ribulose-5P => CMP-KDO (M00063)
* UDP-Glc biosynthesis, Glc => UDP-Glc (M00549)
* dTDP-L-Rha biosynthesis, Glc-1P => dTDP-L-Rha (M00793)
* UDP-GlcNAc biosynthesis, prokaryotes, Fru-6P => UDP-GlcNAc (M00909)
* UDP-MurNAc biosynthesis, Fru-6P => UDP-MurNAc (M00995)
* UDP-GlcA/GalA biosynthesis, UDP-Glc => UDP-GlcA => UDP-GalA (M00999)
* UDP-MurNAc biosynthesis, anhMurNAc => UDP-MurNAc (M00996)
* GDP-Man biosynthesis, Fru-6P => GDP-Man (M01000)
* GDP-6-deoxy-Tal biosynthesis, GDP-Man => GDP-6-deoxy-Tal (M01019)
